One subsystem of Lahtvee2016 - Automatically generated model for S. cerevisiae - osmo400_2 (BioModels MODEL1511100013), a genome-scale metabolic model of Saccharomyces cerevisiae: 3 reactions.

1. Riboflavin kinase, EC 2.7.1.26
   ATP + riboflavin → ADP + FMN  (cytosol)

2. Acid phosphatase PHO11, EC 3.1.3.2
   FMN + H2O → riboflavin + phosphate  (cytosol)

3. FAD synthetase, EC 2.7.7.2
   ATP + FMN → diphosphate + FAD  (cytosol)

Subsystem: Riboflavin metabolism